One subsystem of 28137.14 (emmamglass/Bacterial_Pathogens_GENRE_Database), a genome-scale metabolic model of Prevotella veroralis: 16 reactions and 28 genes.
The model file names no subsystems; reactions are grouped by the subsystem or pathway that their identifiers have in BiGG, VMH, KEGG or MetaCyc, so a group may be only a fragment of its pathway.
The model names genes by KEGG entries, such as bvu:BVU_0032. These are probably homologs, not this organism's own genes.

1. alpha-L-arabinan arabinofuranohydrolase, EC 3.2.1.55
   H2O => alpha-L-Arabinose  (cytosol)
   Genes: bvu:BVU_0032 or bun:Bun01g_04010

2. UDP-N-acetyl-D-glucosamine 2-epimerase, EC 5.1.3.14
   UDP-N-acetylglucosamine <=> UDP-N-acetyl-D-mannosamine  (cytosol)
   Genes: pmz:HMPREF0659_A5505

3. chitobiose N-acetylglucosaminohydrolase, EC 3.2.1.52
   Chitobiose + H2O <=> 2 N-Acetyl-beta-D-glucosamine  (cytosol)
   Genes: pth:PTH_2281 or pje:CRM71_15515 or fbe:FF125_09250 or srq:SR187_6835 or pmz:HMPREF0659_A7194 or alq:C7Y71_005780 or stv:V470_10735 or pmz:HMPREF0659_A5457

4. N-acetyl-D-glucosamine 2-epimerase, EC 5.1.3.8
   N-Acetyl-beta-D-glucosamine <=> N-Acetyl-D-mannosamine  (cytosol)
   Genes: pje:CRM71_04670

5. N-Acetylneuraminate pyruvate-lyase (N-acetyl-D-mannosamine-forming), EC 4.1.3.3
   5-acetamido-3,5-dideoxy-D-glycero-beta-D-galacto-non-2-ulopyranosonate <=> Pyruvate + N-Acetyl-D-mannosamine  (cytosol)
   Genes: pje:CRM71_09435

6. Phosphoenolpyruvate:Udp-N-Acetyl-D-Glucosamine 1-Carboxyvinyl-Transferase, EC 2.5.1.7
   Phosphoenolpyruvate + UDP-N-acetylglucosamine => UDP-N-acetylglucosamine enolpyruvate + Phosphate  (cytosol)
   Genes: lmoi:VV02_16290 or pje:CRM71_01220

7. UDP-N-acetylmuramate:NADP+ oxidoreductase, EC 1.1.1.158, 1.3.1.98
   NADP + UDP-MurNAc <=> NADPH + H+ + UDP-N-acetylglucosamine enolpyruvate  (cytosol)
   Genes: pfus:ADJ77_07825

8. UDP-N-acetylmuramate:NADP+ oxidoreductase, EC 1.1.1.158, 1.3.1.98
   UDP-MurNAc + NAD <=> NADH + H+ + UDP-N-acetylglucosamine enolpyruvate  (cytosol)
   Genes: pfus:ADJ77_07825

9. Udp-N-Acetylglucosamine Hydro-Lyase (Inverting; Udp-2-Acetamido-2,6-Dideoxy-Beta-L-Arabino-Hexos-4-Ulose-Forming), EC 4.2.1.115
   UDP-N-acetylglucosamine => UDP-2-acetamido-2,6-dideoxy-beta-L-arabino-4-hexulose + H2O  (cytosol)
   Genes: dal:Dalk_0626 or pyg:AWM70_14020

10. [1,4-(N-Acetyl-beta-D-glucosaminyl)]n glycanohydrolase, EC 3.2.1.14
   H2O <=> N-Acetyl-D-glucosaminide  (cytosol)
   Genes: slac:SKTS_26120 or roc:HF520_08005

11. [1,4-(N-Acetyl-beta-D-glucosaminyl)]n glycanohydrolase, EC 3.2.1.14
   H2O => N-Acetyl-beta-D-glucosamine  (cytosol)
   Genes: slac:SKTS_26120 or roc:HF520_08005

12. Udp-4-Deoxy-4-Formamido-L-Arabinose:Undecaprenyl-Phosphate 4-Deoxy-4-Formamido-L-Arabinosyltransferase, EC 2.4.2.-, 2.7.8.30
   UDP-L-Ara4FN + H+ + Undecaprenylphosphate <=> Undecaprenyl phosphate alpha-L-Ara4FN + UDP  (cytosol)
   Genes: pay:PAU_01876 or dao:Desac_2864 or pae:PA3553

13. Atp:D-Glucosamine 6-Phosphotransferase, EC 2.7.1.1, 2.7.1.8
   GLUM + ATP <=> ADP + H+ + D-Glucosamine phosphate  (cytosol)
   Genes: pfus:ADJ77_03125

14. D-Glucosamine-6-Phosphate Aminohydrolase (Ketol Isomerizing), EC 3.5.99.6
   D-Glucosamine phosphate + H2O <=> 6-O-phosphonato-beta-D-fructofuranose + NH3  (cytosol)
   Genes: pfus:ADJ77_07970 or pdn:HMPREF9137_1921

15. Chitin Amidohydrolase, EC 3.5.1.41
   Chitin + H2O <=> Chitosan + Acetate + H+  (cytosol)
   Genes: bcr:BCAH187_A1959

16. rxn07474, EC 2.6.1.87, 2.6.1.92
   UDP-L-Ara4O + L-Glutamate <=> UDP-L-Ara4N + 2-Oxoglutarate  (cytosol)
   Genes: ded:DHBDCA_p2675

Subsystem: Amino sugar and nucleotide sugar metabolism